One subsystem of Path2Models BMID000000141624, a genome-scale metabolic model of Caldivirga maquilingensis (strain ATCC 700844 / DSM 13496 / JCM 10307 / IC-167): 2 reactions and 5 genes.
The model assigns no subsystems; reactions are grouped by the KEGG pathway of their KEGG reaction, so a group may be only a fragment of its pathway. Arrows are two-way because the pipeline did not curate directions.

reaction | equation | compartment | EC | gene rule | PMID
L-tyrosine:2-oxoglutarate aminotransferase | 2-oxoglutarate + L-tyrosine zwitterion ⇌ 3-(4-hydroxyphenyl)pyruvate + L-glutamate | intracellular | 2.6.1.1, 2.6.1.5, 2.6.1.57, 2.6.1.9 | CMAQ_RS00655 [Cmaq_0127] or CMAQ_RS01655 [Cmaq_0323] or CMAQ_RS03275 [Cmaq_0643] or CMAQ_RS05565 [Cmaq_1088] or CMAQ_RS07255 [Cmaq_1410] | -
L-Tyrosine:oxygen oxidoreductase (deaminating) | H(+) + H2O + dioxygen + L-tyrosine zwitterion ⇌ H(+) + NH4(+) + 3-(4-hydroxyphenyl)pyruvate + hydrogen peroxide | intracellular | 1.4.3.2 | CMAQ_RS00655 [Cmaq_0127] or CMAQ_RS01655 [Cmaq_0323] or CMAQ_RS03275 [Cmaq_0643] or CMAQ_RS05565 [Cmaq_1088] or CMAQ_RS07255 [Cmaq_1410] | -

Genes: CMAQ_RS00655, CMAQ_RS01655, CMAQ_RS03275, CMAQ_RS05565, CMAQ_RS07255

Subsystem: Isoquinoline alkaloid biosynthesis